Nitrogen metabolism in Mycobacterium intracellulare ATCC 13950
Subsystem of KBase model GCF_000277125.1, a genome-scale metabolic model of Mycobacterium intracellulare ATCC 13950. It holds 7 reactions and 9 genes.
The model file names no subsystems; reactions are grouped by the subsystem or pathway that their identifiers have in BiGG, VMH, KEGG or MetaCyc, so a group may be only a fragment of its pathway.

reaction | equation | compartment | EC | gene rule | PMID
ammonium-hydroxide:NADP+ oxidoreductase | 3 NADH + 5 H+ + Nitrite → 2 H2O + 3 NAD + NH3 | cytosol | 1.6.6.-, 1.7.1.15, 1.7.1.4 | OCU_RS34990 and nirB and OCU_RS46395 and nirD | -
carbonate hydro-lyase (carbon-dioxide-forming) | H+ + H2CO3 ⇌ H2O + CO2 | cytosol | 4.2.1.1 | OCU_RS32680 and OCU_RS27345 | -
nitric oxide, NAD(P)H2:oxygen oxidoreductase | NADH + 2 O2 + 2 NO ⇌ NAD + H+ + 2 Nitrate | cytosol | 1.14.12.17 | OCU_RS28180 and OCU_RS47720 | -
nitric oxide, NADPH2:oxygen oxidoreductase | NADPH + 2 O2 + 2 NO ⇌ NADP + H+ + 2 Nitrate | cytosol | 1.14.12.17 | OCU_RS28180 and OCU_RS47720 | -
Nitrite reductase (NAD(P)H) | 3 NADPH + 5 H+ + Nitrite → 2 H2O + 3 NADP + NH3 | cytosol | 1.7.1.4 | nirB or nirD | -
Cyanate C-N-lyase | H+ + H2CO3 + Cyanate ⇌ CO2 + Carbamate | cytosol | 4.2.1.104 | cynS and cynS | -
carbamate hydro-lyase | 2 H+ + Carbamate ⇌ CO2 + NH3 | cytosol | 3.5.1.110, 4.2.1.104 | cynS and cynS | -